Pyrimidine synthesis in Streptococcus agalactiae CCUG 37738
Subsystem of AGORA2 Streptococcus agalactiae CCUG 37738, a genome-scale metabolic model of Streptococcus agalactiae CCUG 37738, version 2.01. It holds 22 reactions and 21 genes.

reaction | equation | compartment | EC | gene rule | PMID
CBPS: Carbamoyl-Phosphate Synthase (Glutamine-Hydrolysing) | 2 ATP + L-glutamine + H2O + Bicarbonate -> 2 ADP + Carbamoyl phosphate + L-glutamate + 2 H+ + phosphate | cytosol | 6.3.5.5 | 1154812.3.222_4.peg or 1154812.3.223_1.peg or 1154812.3.914_1.peg or 1154812.3.915_4.peg | -
ASPCT: aspartate carbamoyltransferase | L-aspartate + Carbamoyl phosphate -> N-Carbamoyl-L-aspartate + H+ + phosphate | cytosol | 2.1.3.2 | 1154812.3.221_5.peg | -
DHORTS: Dihydroorotase | (S)-dihydroorotate + H2O <-> N-Carbamoyl-L-aspartate + H+ | cytosol | 3.5.2.3 | 1154812.3.220_6.peg or 1154812.3.241_6.peg or 1154812.3.722_6.peg | -
CTPS2: CTP Synthase (Glutamine) | ATP + L-glutamine + H2O + UTP -> ADP + CTP + L-glutamate + 2 H+ + phosphate | cytosol | 6.3.4.2 | 1154812.3.2090_19.peg | -
DHORDfum: Fumarate dependent DHORD | (S)-dihydroorotate + Fumarate -> Orotate + Succinate | cytosol | 1.3.98.1 | 1154812.3.1205_9.peg | -
OROTPT: Orotidine-5-phosphate pyrophosphate phosphoribosyltransferase | Orotate + 5-Phospho-alpha-D-ribose 1-diphosphate -> Orotidine 5-phosphate + Diphosphate | cytosol | 2.4.2.10 | 1154812.3.219_13.peg | -
OMPDC: Orotidine-5-Phosphate Decarboxylase | H+ + Orotidine 5-phosphate -> CO2 + UMP | cytosol | 4.1.1.23 | 1154812.3.218_14.peg | -
URIK1: Uridine Kinase (ATP:Uridine) | ATP + Uridine -> ADP + H+ + UMP | cytosol | 2.7.1.213, 2.7.1.48 | SAG0061_RS112795 or udk [WP_001227823.1] | -
URIK10: cytidine kinase (dCTP:Cytidine) | Cytidine + dCTP -> CMP + dCDP + H+ | cytosol | 2.7.1.48 | SAG0061_RS112795 | -
URIK11: cytidine kinase (dUTP:Cytidine) | Cytidine + dUTP -> CMP + dUDP + H+ | cytosol | 2.7.1.48 | SAG0061_RS112795 | -
URIK12: cytidine kinase (dATP:Cytidine) | Cytidine + dATP -> CMP + dADP + H+ | cytosol | 2.7.1.48 | SAG0061_RS112795 | -
URIK13: cytidine kinase (dGTP:Cytidine) | Cytidine + dGTP -> CMP + dGDP + H+ | cytosol | 2.7.1.48 | SAG0061_RS112795 | -
URIK14: cytidine kinase (dTTP:Cytidine) | Cytidine + dTTP -> CMP + dTDP + H+ | cytosol | 2.7.1.48 | SAG0061_RS112795 | -
URIK2: uridine kinase (GTP:Uridine) | GTP + Uridine -> GDP + H+ + UMP | cytosol | 2.7.1.48 | SAG0061_RS112795 or udk [WP_001227823.1] | -
URIK3: uridine kinase (ITP:Uridine) | ITP(3-) + Uridine -> H+ + IDP(3-) + UMP | cytosol | 2.7.1.48 | SAG0061_RS112795 or udk [WP_001227823.1] | -
URIK4: uridine kinase (UTP:Uridine) | Uridine + UTP -> H+ + UDP + UMP | cytosol | 2.7.1.48 | SAG0061_RS112795 | -
URIK5: uridine kinase (dCTP:Uridine) | dCTP + Uridine -> dCDP + H+ + UMP | cytosol | 2.7.1.48 | SAG0061_RS112795 | -
URIK6: uridine kinase (dUTP:Uridine) | dUTP + Uridine -> dUDP + H+ + UMP | cytosol | 2.7.1.48 | SAG0061_RS112795 | -
URIK7: uridine kinase (dATP:Uridine) | dATP + Uridine -> dADP + H+ + UMP | cytosol | 2.7.1.48 | SAG0061_RS112795 | -
URIK8: uridine kinase (dGTP:Uridine) | dGTP + Uridine -> dGDP + H+ + UMP | cytosol | 2.7.1.48 | SAG0061_RS112795 | -
URIK9: uridine kinase (dTTP:Uridine) | dTTP + Uridine -> dTDP + H+ + UMP | cytosol | 2.7.1.48 | SAG0061_RS112795 | -
YUMPS: yUMP synthetase | alpha-D-Ribose 5-phosphate + uracil <-> H2O + Pseudouridine 5-phosphate | cytosol | 4.2.1.70 | (SAG0061_RS111645 and SAG0061_RS120445) or (unknown gene and (SAG0061_RS112675 or SAG0061_RS116810) and (WP_001222207.1 or SAG0061_RS117840) and unknown gene and SAG0061_RS117330 and unknown gene) | -